AGORA2 Cutibacterium acnes HL037PA1: Tyrosine metabolism
Organism: Cutibacterium acnes HL037PA1
10 reactions and 21 genes.

1. 3, 4-Dihydroxyphenylethyleneglycol:NAD+ Oxidoreductase, EC 1.1.1.1
   3,4-Dihydroxymandelaldehyde + proton + Nicotinamide adenine dinucleotide - reduced <-> 3,4-Dihydroxyphenylethyleneglycol + Nicotinamide adenine dinucleotide  (cytosol)
   Genes: HMPREF9620_RS01600 or HMPREF9620_RS09875 or WP_002544486.1 or HMPREF9620_RS07415 or WP_002520084.1 or HMPREF9620_RS05405

2. 2-hydroxyhepta-2,4-diene-1,7-dioate isomerase, EC 4.1.1.68
   2-Hydroxyhepta-2-4-dienedioate <-> 2-Oxohept-3-ene-1,7-dioate  (cytosol)
   Genes: WP_002516499.1

3. Arogenate dehydrogenase (NAD+), EC 1.3.1.43
   L-Arogenate + Nicotinamide adenine dinucleotide <-> Carbon dioxide + Nicotinamide adenine dinucleotide - reduced + L-tyrosine  (cytosol)
   Genes: 765122.3.2184_22.peg or 765122.3.2185_22.peg

4. Arogenate dehydrogenase (NADP+), EC 1.3.1.78
   L-Arogenate + Nicotinamide adenine dinucleotide phosphate <-> Carbon dioxide + Nicotinamide adenine dinucleotide phosphate - reduced + L-tyrosine  (cytosol)
   Genes: HMPREF9620_RS00950

5. Tyrosine Transaminase, EC 2.6.1.1, 2.6.1.5, 2.6.1.57, 2.6.1.9
   2-Oxoglutarate + L-tyrosine <-> 3-(4-hydroxyphenyl)pyruvate + L-glutamate  (cytosol)
   Genes: 765122.3.1835_21.peg or 765122.3.1836_21.peg or 765122.3.2126_20.peg or 765122.3.769_17.peg

6. 4-Hydroxyphenylpyruvate:oxygen oxidoreductase (decarboxylating)
   2 3-(4-hydroxyphenyl)pyruvate + O2 -> 2 4-hydroxyphenylacetate + 2 Carbon dioxide  (cytosol)
   Genes: WP_002516994.1

7. 3-Maleylpyruvate cis-trans-isomerase
   Maleylpyruvate <-> 3-Fumarylpyruvate  (cytosol)
   Genes: WP_074323604.1 or WP_002525657.1

8. PrephenateNADP+ oxidoreductase(decarboxylating), EC 1.3.1.13
   Nicotinamide adenine dinucleotide phosphate + Prephenate -> 3-(4-hydroxyphenyl)pyruvate + Carbon dioxide + Nicotinamide adenine dinucleotide phosphate - reduced  (cytosol)
   Genes: WP_002543823.1

9. ATP:[protein]-L-tyrosine O-phosphotransferase (receptor-type)
   ATP + proton + Protein tyrosine <-> Protein Tyrosine Phosphate + ADP  (cytosol)
   Genes: WP_002515030.1 or WP_007400874.1

10. Catechol O-Methyltransferase, EC 2.1.1.6
   S-Adenosyl-L-methionine + Tyramine -> N-methyltyraminium + S-Adenosyl-L-homocysteine + proton  (cytosol)
   Genes: HMPREF9620_RS09335